One subsystem of KBase model GCF_001676765.1, a genome-scale metabolic model of Mesorhizobium loti NZP2037: 3 reactions and 5 genes.
The model file names no subsystems; reactions are grouped by the subsystem or pathway that their identifiers have in BiGG, VMH, KEGG or MetaCyc, so a group may be only a fragment of its pathway.

1. 6-Amino-2-oxohexanoate cyclation
   2-Oxo-6-aminocaproate => H2O + H+ + delta1-Piperideine-2-carboxylate  (cytosol)

2. L-Lysine 2,3-aminomutase, EC 5.4.3.2
   L-Lysine <=> L-beta-Lysine  (cytosol)
   Genes: A9174_RS16835

3. Butanoyl-CoA:(acceptor) 2,3-oxidoreductase, EC 1.3.1.44, 1.3.8.1
   NADH + H+ + Crotonyl-CoA => NAD + Butyryl-CoA  (cytosol)
   Genes: A9174_RS34710 or (A9174_RS33460 and A9174_RS02195 and A9174_RS27500)

Genes: A9174_RS16835, A9174_RS34710, A9174_RS33460, A9174_RS02195, A9174_RS27500

Subsystem: Lysine degradation